Cardiolipin Biosynthesis CL(i-14:0/20:0/20:0/20:0) (SMP0712019)

Organism: Rattus norvegicus
Category: Metabolite Pathway / Metabolic
Propagated by homology from SMP0246255

Description
Cardiolipin (CL) is an important component of the inner mitochondrial membrane where it constitutes about 20% of the total lipid composition. It is essential for the optimal function of numerous enzymes that are involved in mitochondrial energy metabolism (Wikipedia). Cardiolipin biosynthesis occurs mainly in the mitochondria, but there also exists an alternative synthesis route for CDP-diacylglycerol that takes place in the endoplasmic reticulum. This second route may supplement this pathway. All membrane-localized enzymes are coloured dark green in the image. First, dihydroxyacetone phosphate (or glycerone phosphate) from glycolysis is used by the cytosolic enzyme glycerol-3-phosphate dehydrogenase [NAD(+)] to synthesize sn-glycerol 3-phosphate. Second, the mitochondrial outer membrane enzyme glycerol-3-phosphate acyltransferase esterifies an acyl-group to the sn-1 position of sn-glycerol 3-phosphate to form 1-acyl-sn-glycerol 3-phosphate (lysophosphatidic acid or LPA). Third, the enzyme 1-acyl-sn-glycerol-3-phosphate acyltransferase converts LPA into phosphatidic acid (PA or 1,2-diacyl-sn-glycerol 3-phosphate) by esterifying an acyl-group to the sn-2 position of the glycerol backbone. PA is then transferred to the inner mitochondrial membrane to continue cardiolipin synthesis. Fourth, magnesium-dependent phosphatidate cytidylyltransferase catalyzes the conversion of PA into CDP-diacylglycerol. Fifth, CDP-diacylglycerol--glycerol-3-phosphate 3-phosphatidyltransferase synthesizes phosphatidylglycerophosphate (PGP). Sixth, phosphatidylglycerophosphatase and protein-tyrosine phosphatase dephosphorylates PGP to form phosphatidylglycerol (PG). Last, cardiolipin synthase catalyzes the synthesis of cardiolipin by transferring a phosphatidyl group from a second CDP-diacylglycerol to PG. It requires a divalent metal cation cofactor.

References
PMID 15057822, PMID 22673903, PMID 15489334, PMID 15632090